One subsystem of AGORA 1.03 Veillonella sp. 3_1_44, a genome-scale metabolic model of Veillonella sp. 3_1_44: 11 reactions and 10 genes.

- N6-(1,2-Dicarboxyethyl)-AMP ⇌ AMP + Fumarate in the cytosol. adenylsuccinate lyase (EC 4.3.2.2), encoded by 457416.3.peg.866 or 457416.3.peg.909.
- (S)-2-[5-Amino-1-(5-phospho-D-ribosyl)imidazole-4-carboxamido]succinate ⇌ 5-Amino-1-(5-Phospho-D-ribosyl)imidazole-4-carboxamide + Fumarate in the cytosol. adenylosuccinate lyase (EC 4.3.2.2), encoded by 457416.3.peg.866 or 457416.3.peg.909.
- 10-Formyltetrahydrofolate + 5-Amino-1-(5-Phospho-D-ribosyl)imidazole-4-carboxamide ⇌ 5-Formamido-1-(5-phospho-D-ribosyl)imidazole-4-carboxamide + 5,6,7,8-Tetrahydrofolate in the cytosol. Phosphoribosylaminoimidazolecarboxamide Formyltransferase (EC 2.1.2.3), encoded by 457416.3.peg.1590.
- H2O + IMP ⇌ 5-Formamido-1-(5-phospho-D-ribosyl)imidazole-4-carboxamide in the cytosol. IMP Cyclohydrolase (EC 2.1.2.3, 3.5.4.10), encoded by 457416.3.peg.1590.
- L-glutamine + H2O + 5-Phospho-alpha-D-ribose 1-diphosphate → L-glutamate(1-) + Diphosphate + 5-Phospho-beta-D-ribosylamine in the cytosol. Glutamine Phosphoribosyldiphosphate Amidotransferase (EC 2.4.2.14), encoded by 457416.3.peg.1587.
- ATP + Glycine + 5-Phospho-beta-D-ribosylamine → ADP + N1-(5-Phospho-D-ribosyl)glycinamide + H+ + phosphate in the cytosol. phosphoribosylglycinamide synthetase, encoded by 457416.3.peg.1591.
- 10-Formyltetrahydrofolate + N1-(5-Phospho-D-ribosyl)glycinamide → N2-Formyl-N1-(5-phospho-D-ribosyl)glycinamide + H+ + 5,6,7,8-Tetrahydrofolate in the cytosol. phosphoribosylglycinamide formyltransferase, irreversible, encoded by 457416.3.peg.1589.
- ATP + N2-Formyl-N1-(5-phospho-D-ribosyl)glycinamide + L-glutamine + H2O → ADP + 2-(Formamido)-N1-(5-phospho-D-ribosyl)acetamidine + L-glutamate(1-) + H+ + phosphate in the cytosol. Phosphoribosylformylglycinamidine Synthase (EC 6.3.5.3), encoded by 457416.3.peg.1580.
- ATP + 2-(Formamido)-N1-(5-phospho-D-ribosyl)acetamidine → ADP + 5-amino-1-(5-phospho-D-ribosyl)imidazole + 2 H+ + phosphate in the cytosol. phosphoribosylaminoimidazole synthase (EC 6.3.3.1), encoded by 457416.3.peg.1588.
- 5-amino-1-(5-phospho-D-ribosyl)imidazole + ATP + Bicarbonate → 5-amino-1-(5-phospho-D-ribosyl)imidazole-4-carboxylate + ADP + H+ + phosphate in the cytosol. Phosphoribosylaminoimidazole carboxylase, encoded by 457416.3.peg.1585.
- 5-amino-1-(5-phospho-D-ribosyl)imidazole-4-carboxylate + L-aspartate(1-) + ATP → (S)-2-[5-Amino-1-(5-phospho-D-ribosyl)imidazole-4-carboxamido]succinate + ADP + H+ + phosphate in the cytosol. phosphoribosylaminoimidazolesuccinocarboxamide synthase (EC 6.3.2.6), encoded by 457416.3.peg.1586.

Genes: 457416.3.peg.866, 457416.3.peg.909, 457416.3.peg.1590, 457416.3.peg.1585, 457416.3.peg.1589, 457416.3.peg.1587, 457416.3.peg.1591, 457416.3.peg.1588, 457416.3.peg.1586, 457416.3.peg.1580

Subsystem: Purine synthesis